Teichoic acid biosynthesis - Pandoraea pnomenusa
KEGG pathway prb00552
Organism: Pandoraea pnomenusa (Prokaryotes > Bacteria > Betaproteobacteria > Pandoraea)
The steps and any description are KEGG's general ones. This genome's genes are matched to them by orthology.
Class: Metabolism > Glycan biosynthesis and metabolism

[Reactions]
- di-trans,poly-cis-Undecaprenyl diphosphate => di-trans,poly-cis-Undecaprenyl phosphate. di-trans,poly-cis-Undecaprenyl diphosphate + H2O <=> di-trans,poly-cis-Undecaprenyl phosphate + Orthophosphate (R05627, EC 3.6.1.27). Catalysed by undecaprenyl-diphosphatase: X636_06610, X636_10870; undecaprenyl-diphosphatase: X636_01600, X636_15935.
